De Novo Triacylglycerol Biosynthesis TG(14:0/20:0/22:2(13Z,16Z)) (SMP0016320, PW017195)

Organism: Homo sapiens
Category: Metabolic

Description
A triglyceride (TG, triacylglycerol, TAG, or triacylglyceride) is an ester derived from glycerol and three fatty acids. Triglycerides are the main constituents of body fat in humans and other animals, as well as vegetable fat. They are also present in the blood to enable the bidirectional transference of adipose fat and blood glucose from the liver, and are a major component of human skin oils. (Wikipedia) De novo biosynthesis of triglycerides is also known as the phosphatidic acid pathway, and it is mainly associated with the liver and adipose tissue. All membrane-localized enzymes are coloured dark green in the image. First, dihydroxyacetone phosphate (or glycerone phosphate) from glycolysis is used by the cytosolic enzyme glycerol-3-phosphate dehydrogenase [NAD(+)] to synthesize sn-glycerol 3-phosphate. Second, the mitochondrial outer membrane enzyme glycerol-3-phosphate acyltransferase esterifies an acyl-group to the sn-1 position of sn-glycerol 3-phosphate to form 1-acyl-sn-glycerol 3-phosphate (lysophosphatidic acid or LPA). The next three steps are localized to the endoplasmic reticulum membrane. The enzyme 1-acyl-sn-glycerol-3-phosphate acyltransferase converts LPA into phosphatidic acid (1,2-diacyl-sn-glycerol 3-phosphate) by esterifying an acyl-group to the sn-2 position of the glycerol backbone. Next, magnesium-dependent phosphatidate phosphatase catalyzes the conversion of phosphatidic acid into diacylglycerol. Last, the enzyme diacylglycerol O-acyltransferase synthesizes triacylglycerol from diacylglycerol and a fatty acyl-CoA.

Reactions
1. NADH + Dihydroxyacetone phosphate + Hydrogen Ion => NAD + Glycerol 3-phosphate; catalyst: Glycerol-3-phosphate dehydrogenase [NAD(+)], cytoplasmic (GPD1)
2. Tetradecanoyl-CoA + Glycerol 3-phosphate => Coenzyme A + LPA(14:0/0:0); catalyst: Glycerol-3-phosphate acyltransferase 1, mitochondrial (GPAM)
3. Eicosanoyl-CoA + LPA(14:0/0:0) => Coenzyme A + PA(14:0/20:0); catalyst: 1-acyl-sn-glycerol-3-phosphate acyltransferase alpha (AGPAT1)
4. PA(14:0/20:0) + Water => DG(14:0/20:0/0:0) + Phosphate; catalyst: Phosphatidate phosphatase LPIN1 (LPIN1)
5. DG(14:0/20:0/0:0) + Docosadienoyl-CoA => Coenzyme A + TG(14:0/20:0/22:2(13Z,16Z)); catalyst: Diacylglycerol O-acyltransferase 1 (DGAT1)

Linked pathways
Glycolysis via Dihydroxyacetone phosphate

Proteins
Glycerol-3-phosphate acyltransferase 1, mitochondrial (GPAM, Q9HCL2); Glycerol-3-phosphate dehydrogenase [NAD(+)], cytoplasmic (GPD1, P21695); 1-acyl-sn-glycerol-3-phosphate acyltransferase alpha (AGPAT1, Q99943); Diacylglycerol O-acyltransferase 1 (DGAT1, O75907); Phosphatidate phosphatase LPIN1 (LPIN1, Q14693)

Metabolites
Coenzyme A; DG(14:0/20:0/0:0); Dihydroxyacetone phosphate; Docosadienoyl-CoA; Eicosanoyl-CoA; Glycerol 3-phosphate; Hydrogen Ion; LPA(14:0/0:0); NAD; NADH; PA(14:0/20:0); Phosphate; TG(14:0/20:0/22:2(13Z,16Z)); Tetradecanoyl-CoA; Water

References
PMID 18238778, PMID 21873652, PMID 16214399, PMID 8944226, PMID 24549054, PMID 7772607, PMID 14702039, PMID 17974005